Nitrogen metabolism in an organism or community that the file does not name
Subsystem of . (ModelSEED/MicrobiomeNotebooks), a genome-scale metabolic model of an organism or community that the file does not name. It holds 3 reactions and 2 genes.
The model file names no subsystems; reactions are grouped by the subsystem or pathway that their identifiers have in BiGG, VMH, KEGG or MetaCyc, so a group may be only a fragment of its pathway.

- H2O + NAD + NH3 <-> NADH + 2 H+ + Hydroxylamine in the cytosol. ammonia:NAD+ oxidoreductase (EC 1.7.1.10, 1.7.99.1), encoded by KBDCAC_13425.
- 8 H+ + Nitrite + 6 Reducedferredoxin -> 2 H2O + NH3 + 6 Oxidizedferredoxin in the cytosol. Ammonia:ferredoxin oxidoreductase (EC 1.7.7.1), encoded by KBDCAC_12110.
- 2 H+ + Carbamate -> CO2 + NH3 in the cytosol. carbamate hydro-lyase (EC 3.5.1.110, 4.2.1.104), no gene assigned.